Cardiolipin Biosynthesis CL(14:0/20:3(11Z,14Z,17Z)/16:0/18:0) (SMP0201875, PW203568)

Organism: Homo sapiens
Category: Metabolite Pathway / Metabolic

Summary:
Cardiolipin (CL) is an important component of the inner mitochondrial membrane where it constitutes about 20% of the total lipid composition. It is essential for the optimal function of numerous enzymes that are involved in mitochondrial energy metabolism (Wikipedia). Cardiolipin biosynthesis occurs mainly in the mitochondria, but there also exists an alternative synthesis route for CDP-diacylglycerol that takes place in the endoplasmic reticulum. This second route may supplement this pathway. All membrane-localized enzymes are coloured dark green in the image. First, dihydroxyacetone phosphate (or glycerone phosphate) from glycolysis is used by the cytosolic enzyme glycerol-3-phosphate dehydrogenase [NAD(+)] to synthesize sn-glycerol 3-phosphate. Second, the mitochondrial outer membrane enzyme glycerol-3-phosphate acyltransferase esterifies an acyl-group to the sn-1 position of sn-glycerol 3-phosphate to form 1-acyl-sn-glycerol 3-phosphate (lysophosphatidic acid or LPA). Third, the enzyme 1-acyl-sn-glycerol-3-phosphate acyltransferase converts LPA into phosphatidic acid (PA or 1,2-diacyl-sn-glycerol 3-phosphate) by esterifying an acyl-group to the sn-2 position of the glycerol backbone. PA is then transferred to the inner mitochondrial membrane to continue cardiolipin synthesis. Fourth, magnesium-dependent phosphatidate cytidylyltransferase catalyzes the conversion of PA into CDP-diacylglycerol. Fifth, CDP-diacylglycerol--glycerol-3-phosphate 3-phosphatidyltransferase synthesizes phosphatidylglycerophosphate (PGP). Sixth, phosphatidylglycerophosphatase and protein-tyrosine phosphatase dephosphorylates PGP to form phosphatidylglycerol (PG). Last, cardiolipin synthase catalyzes the synthesis of cardiolipin by transferring a phosphatidyl group from a second CDP-diacylglycerol to PG. It requires a divalent metal cation cofactor.

Reactions among these elements:
1. Dihydroxyacetone phosphate + NADH => Glycerol 3-phosphate + NAD; catalyst: Glycerol-3-phosphate dehydrogenase [NAD(+)], cytoplasmic (GPD1)
2. Tetradecanoyl-CoA  + Glycerol 3-phosphate => Coenzyme A + LysoPA(14:0/0:0); catalyst: Glycerol-3-phosphate acyltransferase (GPAM), glycerol-3-phosphate acyltransferase

Proteins:
Glycerol-3-phosphate dehydrogenase [NAD(+)], cytoplasmic (GPD1, P21695); 1-Acyl-sn-glycerol-3-phosphate acyltransferase epsilon (AGPAT5, Q9NUQ2); Phosphatidate cytidylyltransferase 2 (CDS2, O95674); CDP-diacylglycerol--glycerol-3-phosphate 3-phosphatidyltransferase, mitochondrial (PGS1, Q32NB8); Phosphatidylglycerophosphatase and protein-tyrosine phosphatase 1 (PTPMT1, Q8WUK0); Cardiolipin synthase (CRLS1, Q9UJA2); Glycerol-3-phosphate acyltransferase

Genes in the diagram:
GPAM

Metabolites:
CDP-DG(16:0/18:0); Coenzyme A; Cytidine monophosphate; Cytidine triphosphate; Dihydroxyacetone phosphate; Eicosatrienoyl-CoA; Glycerol 3-phosphate; Hydrogen Ion; LysoPA(14:0/0:0); NAD; NADH; PG(16:0/16:0); Phosphate; Pyrophosphate; Tetradecanoyl-CoA ; Water

References:
PMID 16678169, PMID 21173190, PMID 22409430, PMID 16460752, PMID 24549054, PMID 7772607, PMID 14702039, PMID 17974005